AGORA 1.03 Paenibacillus alvei DSM 29: Glutathione metabolism
Organism: Paenibacillus alvei DSM 29
5 reactions and 11 genes.

reaction | equation | compartment | EC | gene rule | PMID
AMPTASECG: Alanyl Aminopeptidase (Cys-Gly) | L-cysteinylglycine + H2O -> L-cysteine + Glycine | cytosol | 3.4.11.1, 3.4.11.2, 3.4.11.23 | (g.25496.CDS.4366 or g.25496.CDS.5277 or g.25496.CDS.1103) or g.25496.CDS.3436 or (g.25496.CDS.1979 or g.25496.CDS.2887 or g.25496.CDS.2309) | -
GLUCYS: Gamma-Glutamylcysteine Synthetase | ATP + L-cysteine + L-glutamate(1-) -> ADP + gamma-L-Glutamyl-L-cysteine + H+ + phosphate | cytosol | 6.3.2.2 | g.25496.CDS.5746 or g.25496.CDS.5107 | -
GTHS: Glutathione Synthetase | ATP + gamma-L-Glutamyl-L-cysteine + Glycine -> ADP + Reduced glutathione + H+ + phosphate | cytosol | 6.3.2.3 | g.25496.CDS.5746 or g.25496.CDS.5107 | -
GTHP: Glutathione Peroxidase | 2 Reduced glutathione + Hydrogen peroxide -> Oxidized glutathione + 2 H2O | cytosol | - | g.25496.CDS.1506 or g.25496.CDS.1506 | -
OPAHir: 5-Oxoproline Amidohydrolase (ATP-Hydrolysing) (Ir) | 5-oxoprolinate + ATP + 2 H2O -> ADP + L-glutamate(1-) + H+ + phosphate | cytosol | - | g.25496.CDS.2437 | -